One subsystem of AGORA2 Campylobacter coli 84 2, a genome-scale metabolic model of Campylobacter coli 84 2, version 2.01: 3 reactions and 6 genes.

reaction | equation | compartment | EC | gene rule | PMID
Acetyl Coenzyme A Acp Transacylase | acyl carrier protein + Acetyl-CoA ⇌ Acetyl-ACP + CoA | cytosol | 2.3.1.38 | CCO12_RS01430 and (CCO12_RS02810 or CCO12_RS01450) | -
(3S)-3-Hydroxyacyl-CoA:NAD+ oxidoreductase | (S)-3-Hydroxyacyl-CoA + NAD+ ⇌ 3-Oxoacyl-CoA + H+ + NADH | cytosol | - | WP_002782231.1 | -
Palmitoyl-CoA:retinol O-acyltransferase | O2 + Palmitoyl-CoA (n-C16:0CoA) + All-trans-Retinol → Retinyl Palmitate + CoA + H2O | cytosol | - | CCO12_RS03630 or WP_002781593.1 | -

Genes: CCO12_RS01430, CCO12_RS02810, CCO12_RS01450, WP_002782231.1, CCO12_RS03630, WP_002781593.1

Subsystem: Fatty acid oxidation